One carbon pool by folate in Saccharomyces cerevisiae S288C
Subsystem of Model Exported from COBRA Toolbox (hongzhonglu/yeast_GEM_multi_omics_analysis), a genome-scale metabolic model of Saccharomyces cerevisiae S288C. It holds 8 reactions and 5 genes.

1. 5,10-methylenetetrahydrofolate reductase (NADPH)
   5,10-methylenetetrahydrofolate + H+ + NADPH → 5-methyltetrahydrofolate + NADP(+)  (cytoplasm)
   Genes: MET13 [YGL125W] or MET12 [YPL023C]
   Note: model.S(601,63) curated (PR #222)

2. methylenetetrahydrofolate dehydrogenase (NADP)
   5,10-methylenetetrahydrofolate + NADP(+) ⇌ 5,10-methenyl-THF + NADPH  (cytoplasm)
   Genes: ADE3 [YGR204W]

3. methenyltetrahydrofolate cyclohydrolase
   5,10-methenyl-THF + H2O ⇌ 10-formyl-THF + H+  (cytoplasm)
   Genes: ADE3 [YGR204W]

4. formate-tetrahydrofolate ligase
   ATP + formate + THF ⇌ 10-formyl-THF + ADP + phosphate  (cytoplasm)
   Genes: ADE3 [YGR204W]

5. formate-tetrahydrofolate ligase
   ATP + formate + THF ⇌ 10-formyl-THF + ADP + phosphate  (cytoplasm)
   Genes: MIS1 [YBR084W]

6. methenyltetrahydrifikate cyclohydrolase
   5,10-methenyl-THF + H2O ⇌ 10-formyl-THF + H+  (cytoplasm)
   Genes: MIS1 [YBR084W]

7. methylenetetrahydrofolate dehydrogenase (NAD)
   5,10-methylenetetrahydrofolate + NAD → 5,10-methenyl-THF + NADH  (cytoplasm)
   Genes: MTD1 [YKR080W]

8. methylenetetrahydrofolate dehydrogenase (NADP)
   5,10-methylenetetrahydrofolate + NADP(+) ⇌ 5,10-methenyl-THF + NADPH  (cytoplasm)
   Genes: MIS1 [YBR084W]

Genes: MET13, MET12, ADE3, MIS1, MTD1